A KEGG organism pathway
Organism: Rhodococcus sp. 21391 (Prokaryotes > Bacteria > Actinomycetota > Rhodococcus)
The steps and any description are KEGG's general ones. This genome's genes are matched to them by orthology.
Only part of this genome's gene assignments is listed here.

[Genes]
- ligA (GO592_17155): DNA ligase (NAD+) [K01972; EC 6.5.1.2]
- dnaB (GO592_32365): replicative DNA helicase [K02314; EC 5.6.2.3]
- polA (GO592_09370): DNA polymerase I [K02335; EC 2.7.7.7]
- dnaE (GO592_08965): DNA polymerase III subunit alpha [K02337; EC 2.7.7.7]
- dnaN (GO592_31135): DNA polymerase III subunit beta [K02338; EC 2.7.7.7]
- GO592_39925: 3'-5' exonuclease [K02342; EC 2.7.7.7]
- GO592_07325: single-stranded DNA-binding protein [K03111]

Name of this pathway: DNA replication - Rhodococcus sp. 21391
KEGG pathway rhzq03030
Class: Genetic Information Processing > Replication and repair
